Unassigned in Escherichia coli (genome 562.11317)
Subsystem of BiGGr 562_11317, a genome-scale metabolic model of Escherichia coli (genome 562.11317). It holds 26 reactions and 36 genes.
The model file names no subsystems; reactions are grouped by the subsystem or pathway that their identifiers have in BiGG, VMH, KEGG or MetaCyc, so a group may be only a fragment of its pathway.

1. HCO3 equilibration reaction (H2CO3D)
   CO2 + H2O ⇌ hydrogencarbonate + hydron  (cytosol)
   Genes: MMJEMHGJ_03941 or MMJEMHGJ_03753

2. superoxide dismutase (SPODM_1)
   2 hydron + 2 superoxide → hydrogen peroxide + dioxygen  (cytosol)
   Genes: MMJEMHGJ_00161 or MMJEMHGJ_02416

3. uricase (URIC), EC 1.7.3.3
   2 H2O + dioxygen + 7H-purine-2,6,8-triol → 1-(5-hydroxy-2-oxo-2,3-dihydroimidazol-4-yl)urea + CO2 + hydrogen peroxide  (cytosol)

4. NADH peroxidase (NADHPO), EC 1.11.1.1
   hydrogen peroxide + hydron + NADH(2-) → 2 H2O + NAD(1-)  (cytosol)
   Genes: MMJEMHGJ_03503 and MMJEMHGJ_03504

5. betaine-aldehyde dehydrogenase (BETALDHx), EC 1.2.1.8
   betaine aldehyde + H2O + NAD(1-) → glycine betaine + 2 hydron + NADH(2-)  (cytosol)
   Genes: MMJEMHGJ_03784

6. choline dehydrogenase (CHOLD), EC 1.1.1, 1.1.1.1
   choline + NAD(1-) → betaine aldehyde + hydron + NADH(2-)  (cytosol)
   Genes: MMJEMHGJ_03785

7. betaine-aldehyde dehydrogenase (BETALDHy), EC 1.2.1.8
   betaine aldehyde + H2O + NADP(3-) → glycine betaine + 2 hydron + NADPH(4-)  (cytosol)
   Genes: MMJEMHGJ_03784

8. Flavodoxin reductase (NADPH) (__Ecoli_panGEMs__FLDR2)
   2 Flavodoxin semi oxidized + NADPH(4-) → 2 Flavodoxin reduced + hydron + NADP(3-)  (cytosol)
   Genes: (MMJEMHGJ_00146 and MMJEMHGJ_01161) or (MMJEMHGJ_00146 and MMJEMHGJ_03427)

9. Cyanide sulfurtransferase (__Ecoli_panGEMs__CYANST)
   Thiosulfate + hydrogen cyanide → hydron + sulfite + thiocyanate  (cytosol)
   Genes: MMJEMHGJ_00656 or MMJEMHGJ_01408 or MMJEMHGJ_01524

10. catalase (CAT), EC 1.11.1.21, 1.11.1.6
   2 hydrogen peroxide → 2 H2O + dioxygen  (cytosol)
   Genes: MMJEMHGJ_02338 or MMJEMHGJ_00128

11. superoxide dismutase (SPODMpp), EC 1.15.1.1
   2 hydron + 2 superoxide → hydrogen peroxide + dioxygen  (periplasm)
   Genes: MMJEMHGJ_02427

12. Phosphonate hydrogenase (periplasm) (PPTHpp)
   H2O + hydrogenphosphite → dihydrogen + phosphate  (periplasm)
   Genes: MMJEMHGJ_03716

13. Glutaredoxin reductase (__Ecoli_panGEMs__GRXR)
   Glutaredoxin (oxidized) + 2 glutathionate(1-) → Glutaredoxin (reduced) + glutathione disulfide(2-)  (cytosol)
   Genes: MMJEMHGJ_02989 or MMJEMHGJ_00465 or MMJEMHGJ_02418 or MMJEMHGJ_03206

14. Trans-aconitate methyltransferase (ACONMT), EC 2.1.1.144
   trans-aconitate(3-) + (S)-S-adenosyl-L-methionine → (2E)-3-(methoxycarbonyl)pent-2-enedioate(2-) + S-adenosyl-L-homocysteine zwitterion  (cytosol)
   Genes: MMJEMHGJ_02554

15. Selenophosphate synthase (__Ecoli_panGEMs__SELNPS)
   ATP(4-) + H2O + selanide → Selenophosphate + adenosine 5'-monophosphate(2-) + phosphate  (cytosol)
   Genes: MMJEMHGJ_02305

16. Apolipoprotein N-acyltransferase (phosphatidylethanolamine, periplasm) (__Ecoli_panGEMs__ALPATE160pp)
   Applipoprotein + 1,2-dihexadecanoyl-sn-glycero-3-phosphoethanolamine zwitterion → 2-hexadecanoyl-sn-glycero-3-phosphoethanolamine zwitterion + Lipoprotein  (periplasm)
   Genes: MMJEMHGJ_02394 and MMJEMHGJ_03451

17. Apolipoprotein N-acyltransferase (phosphatidylglycerol, periplasm) (__Ecoli_panGEMs__ALPATG160pp)
   Applipoprotein + Phosphatidylglycerol (dihexadecanoyl, n-C16:0) → 2-Acyl-sn-glycero-3-phosphoglycerol (n-C16:0) + Lipoprotein  (periplasm)
   Genes: MMJEMHGJ_02394 and MMJEMHGJ_03451

18. Hydrogen peroxide reductase (thioredoxin) (__Ecoli_panGEMs__THIORDXi)
   Reduced thioredoxin + hydrogen peroxide → Oxidized thioredoxin + 2 H2O  (cytosol)
   Genes: (MMJEMHGJ_00290 and MMJEMHGJ_01567) or MMJEMHGJ_02360 or (MMJEMHGJ_01462 and MMJEMHGJ_01567)

19. DsbC:glutathione thiotransferase (__Ecoli_panGEMs__DSBCGT)
   Protein disulfide isomerase II (oxidized) + 2 glutathionate(1-) → Protein disulfide isomerase II (reduced) + glutathione disulfide(2-)  (periplasm)
   Genes: MMJEMHGJ_01163

20. DsbG:glutathione thiotransferase (__Ecoli_panGEMs__DSBGGT)
   Periplasmic disulfide isomerase/thiol-disulphide oxidase (oxidized) + 2 glutathionate(1-) → Periplasmic disulfide isomerase/thiol-disulphide oxidase (reduced) + glutathione disulfide(2-)  (periplasm)
   Genes: MMJEMHGJ_03505

21. DsbA protein reoxidation reaction (aerobic) (__Ecoli_panGEMs__DSBAO1)
   Periplasmic protein disulfide isomerase I (reduced) [periplasm] + ubiquinone-8 [cytosol] → Periplasmic protein disulfide isomerase I (oxidized) [periplasm] + ubiquinol-8 [cytosol]
   Genes: MMJEMHGJ_02862 and MMJEMHGJ_00213

22. DsbA protein reoxidation reaction (anaerobic) (__Ecoli_panGEMs__DSBAO2)
   Periplasmic protein disulfide isomerase I (reduced) [periplasm] + menaquinone-8 [cytosol] → Periplasmic protein disulfide isomerase I (oxidized) [periplasm] + menaquinol-8 [cytosol]
   Genes: MMJEMHGJ_02862 and MMJEMHGJ_00213

23. DsbD reductase (__Ecoli_panGEMs__DSBDR)
   Fused thiol:disulfide interchange protein (oxidized) + Reduced thioredoxin → Fused thiol:disulfide interchange protein (reduced) + Oxidized thioredoxin  (cytosol)
   Genes: (MMJEMHGJ_01462 and MMJEMHGJ_04350) or (MMJEMHGJ_00290 and MMJEMHGJ_04350)

24. tellurite methyltransferase (TEO2M)
   (S)-S-adenosyl-L-methionine + tellurite → S-adenosyl-L-homocysteine zwitterion + methanetelluronate(1-)  (cytosol)
   Genes: MMJEMHGJ_02651

25. glutathione peridoxase (GTHPi), EC 1.11.1.9
   2 glutathionate(1-) + hydrogen peroxide → glutathione disulfide(2-) + 2 H2O  (cytosol)
   Genes: MMJEMHGJ_02360

26. aconitate isomerase (spontaneous) (ACONIs), EC 5.3.3.7
   trans-aconitate(3-) ⇌ cis-aconitate(3-)  (cytosol)
   Genes: none (spontaneous)